Glycolysis / Gluconeogenesis in Enterobacter sp. (strain 638)
Subsystem of Path2Models BMID000000141544, a genome-scale metabolic model of Enterobacter sp. (strain 638). It holds 46 reactions and 86 genes.
The model assigns no subsystems; reactions are grouped by the KEGG pathway of their KEGG reaction, so a group may be only a fragment of its pathway. Arrows are two-way because the pipeline did not curate directions.

1. D-fructose-1,6-bisphosphate D-glyceraldehyde-3-phosphate-lyase (glycerone-phosphate-forming), EC 4.1.2.13
   D-fructofuranose 1,6-bisphosphate(4-) <-> D-glyceraldehyde 3-phosphate + glycerone phosphate  (intracellular)
   Genes: Ent638_0285 or Ent638_2708 or Ent638_3338 or MetaCyc_GJC8_537_MONOMER
   KEGG R01068, R01070

2. D-glyceraldehyde-3-phosphate:NAD+ oxidoreductase (phosphorylating), EC 1.2.1.12, 1.2.1.13, 1.2.1.59
   H(+) + NADH(2-) + 3-phosphonato-D-glyceroyl phosphate(4-) <-> D-glyceraldehyde 3-phosphate + NAD(+) + phosphate  (intracellular)
   Genes: Ent638_1675 or Ent638_1955 or MetaCyc_GJC8_1876_MONOMER
   KEGG R01061

3. D-glyceraldehyde-3-phosphate aldose-ketose-isomerase, EC 5.3.1.1
   glycerone phosphate <-> D-glyceraldehyde 3-phosphate  (intracellular)
   Genes: Ent638_4052 or MetaCyc_GJC8_1445_MONOMER
   KEGG R01015

4. D-glyceraldehyde-3-phosphate:NADP+ oxidoreductase (phosphorylating), EC 1.2.1.13, 1.2.1.59
   H(+) + 3-phosphonato-D-glyceroyl phosphate(4-) + NADPH <-> NADP(+) + D-glyceraldehyde 3-phosphate + phosphate  (intracellular)
   Genes: Ent638_1675 or Ent638_1955
   KEGG R01063

5. D-glyceraldehyde 3-phosphate:NADP+ oxidoreductase, EC 1.2.1.9
   H2O + NADP(+) + D-glyceraldehyde 3-phosphate <-> 2 H(+) + 3-phospho-D-glycerate + NADPH  (intracellular)
   Genes: MetaCyc_GJC8_1040_MONOMER
   KEGG R01058

6. 2-Phospho-D-glycerate 2,3-phosphomutase, EC 5.4.2.1, 5.4.2.4
   3-phospho-D-glycerate <-> 2-phospho-D-glycerate  (intracellular)
   Genes: Ent638_0123 or Ent638_0556 or Ent638_1246 or MetaCyc_GJC8_226_MONOMER or MetaCyc_GJC8_898_MONOMER or MetaCyc_GJC8_1513_MONOMER
   KEGG R01518

7. 2-phospho-D-glycerate hydro-lyase (phosphoenolpyruvate-forming), EC 4.2.1.11
   H2O + phosphoenolpyruvate <-> 2-phospho-D-glycerate  (intracellular)
   Genes: Ent638_3233 or MetaCyc_GJC8_1048_MONOMER
   KEGG R00658

8. ATP:3-phospho-D-glycerate 1-phosphotransferase, EC 2.7.2.3
   3-phosphonato-D-glyceroyl phosphate(4-) + ADP <-> 3-phospho-D-glycerate + ATP  (intracellular)
   Genes: Ent638_3339 or MetaCyc_GJC8_449_MONOMER
   KEGG R01512

9. Ethanol:NADP+ oxidoreductase, EC 1.1.1.1, 1.1.1.184, 1.1.1.191, 1.1.1.2, 1.1.1.21, 1.1.1.215, 1.1.1.263, 1.1.1.265, 1.1.1.283, 1.1.1.71, 1.1.1.72, 1.1.1.79, 1.1.1.91
   H(+) + NADPH + acetaldehyde <-> ethanol + NADP(+)  (intracellular)
   Genes: Ent638_0142 or Ent638_1960 or Ent638_2304 or Ent638_4074
   KEGG R00746

10. ethanol:NAD+ oxidoreductase, EC 1.1.1.1, 1.1.1.6, 1.1.1.71, 1.1.1.78
   H(+) + NADH(2-) + acetaldehyde <-> ethanol + NAD(+)  (intracellular)
   Genes: Ent638_0142 or Ent638_1960 or Ent638_2304 or Ent638_4074 or MetaCyc_GJC8_269_MONOMER or MetaCyc_GJC8_1684_MONOMER or MetaCyc_GJC8_1916_MONOMER or MetaCyc_GJC8_2029_MONOMER
   KEGG R00754

11. ethanol:cytochrome c oxidoreductase, EC 1.1.2.8
   2 H(+) + 2 ferrocytochrome c + acetaldehyde <-> 2 ferricytochrome c + ethanol  (intracellular)
   Genes: Ent638_0142 or Ent638_1960 or Ent638_2304 or Ent638_4074
   KEGG R05198

12. ethanol:cytochrome c oxidoreductase, EC 1.1.2.7
   2 H(+) + 2 a reduced cytochrome cL + acetaldehyde <-> ethanol + 2 Cytochrome cL  (intracellular)
   Genes: Ent638_0142 or Ent638_1960 or Ent638_2304 or Ent638_4074
   KEGG R09127

13. (S)-Lactate:NAD+ oxidoreductase, EC 1.1.1.27
   H(+) + NADH(2-) + pyruvate <-> (S)-lactate + NAD(+)  (intracellular)
   Genes: Ent638_2002 or Ent638_0130 or MetaCyc_GJC8_1111_MONOMER
   KEGG R00703

14. enzyme N6-(dihydrolipoyl)lysine:NAD+ oxidoreductase, EC 1.8.1.4
   H(+) + NADH(2-) + Enzyme N6-(lipoyl)lysine <-> dihydrolipoylprotein + NAD(+)  (intracellular)
   Genes: Ent638_0662 or Ent638_1226 or Ent638_1227 or Ent638_0660 or Ent638_0661
   KEGG R07618

15. acetyl-CoA:enzyme N6-(dihydrolipoyl)lysine S-acetyltransferase, EC 2.3.1.12
   dihydrolipoylprotein + acetyl-CoA(4-) <-> CoA + [Dihydrolipoyllysine-residue acetyltransferase] S-acetyldihydrolipoyllysine  (intracellular)
   Genes: Ent638_0661 or Ent638_0660 or Ent638_0662
   KEGG R02569

16. R03270, EC 1.2.4.1
   H(+) + [Dihydrolipoyllysine-residue acetyltransferase] S-acetyldihydrolipoyllysine + Thiamine diphosphate <-> 2-Hydroxyethyl-ThPP + Enzyme N6-(lipoyl)lysine  (intracellular)
   Genes: Ent638_0660 or Ent638_0661 or Ent638_0662
   KEGG R03270

17. pyruvate:thiamin diphosphate acetaldehydetransferase (decarboxylating), EC 1.2.4.1, 2.2.1.6, 4.1.1.1
   H(+) + H(+) + pyruvate + Thiamine diphosphate <-> CO(2) + 2-Hydroxyethyl-ThPP  (intracellular)
   Genes: Ent638_0660 or Ent638_0025 or Ent638_0026 or Ent638_0624 or Ent638_0625 or Ent638_2027 or Ent638_4014 or Ent638_4015 or Ent638_0661 or Ent638_0662
   KEGG R00014

18. ATP:oxaloacetate carboxy-lyase (transphosphorylating;phosphoenolpyruvate-forming), EC 4.1.1.49
   CO(2) + ADP + phosphoenolpyruvate <-> ATP + oxaloacetate  (intracellular)
   Genes: Ent638_3816 or Ent638_4030
   KEGG R00341

19. GTP:oxaloacetate carboxy-lyase (adding GTP;phosphoenolpyruvate-forming), EC 4.1.1.32
   H(+) + oxaloacetate + GTP <-> CO(2) + GDP(2-) + phosphoenolpyruvate  (intracellular)
   Genes: Ent638_3816 or Ent638_4030
   KEGG R00431

20. pyruvate:ferredoxin 2-oxidoreductase (CoA-acetylating), EC 1.2.7.-, 1.2.7.1
   H(+) + CO(2) + reduced ferredoxin + acetyl-CoA(4-) <-> CoA + oxidized ferredoxin + pyruvate  (intracellular)
   Genes: Ent638_0660 or Ent638_0661 or Ent638_0662 or Ent638_1317 or Ent638_1423 or Ent638_3561 or Ent638_2136
   KEGG R01196

21. ATP:pyruvate 2-O-phosphotransferase, EC 2.7.1.40
   pyruvate + ATP <-> H(+) + ADP + phosphoenolpyruvate  (intracellular)
   Genes: Ent638_1768 or Ent638_2423 or Ent638_3012 or Ent638_1745 or MetaCyc_GJC8_808_MONOMER
   KEGG R00200

22. ITP:oxaloacetate carboxy-lyase (adding ITP; phosphoenolpyruvate-forming), EC 4.1.1.32, 4.1.1.49
   H(+) + CO(2) + phosphoenolpyruvate + IDP <-> ITP(3-) + oxaloacetate  (intracellular)
   Genes: Ent638_3816 or Ent638_4030
   KEGG R00726

23. ATP:D-fructose-6-phosphate 1-phosphotransferase, EC 2.7.1.11
   H(+) + D-fructofuranose 1,6-bisphosphate(4-) + ADP <-> ATP + beta-D-fructofuranose 6-phosphate(2-)  (intracellular)
   Genes: Ent638_1721 or Ent638_4056 or Ent638_0418 or Ent638_4048 or MetaCyc_GJC8_807_MONOMER
   KEGG R00756, R04779

24. D-Fructose-1,6-bisphosphate 1-phosphohydrolase, EC 3.1.3.11
   H2O + D-fructofuranose 1,6-bisphosphate(4-) <-> beta-D-fructofuranose 6-phosphate(2-) + phosphate  (intracellular)
   Genes: Ent638_0418 or Ent638_4048 or Ent638_1721 or Ent638_4056
   KEGG R00762, R04780

25. alpha-D-Glucose 6-phosphate ketol-isomerase, EC 5.3.1.9
   beta-D-fructofuranose 6-phosphate(2-) <-> alpha-D-glucose 6-phosphate(2-)  (intracellular)
   Genes: Ent638_0230 or MetaCyc_GJC8_1948_MONOMER
   KEGG R02740

26. Protein-N(pai)-phosphohistidine:sugar N(pai)-phosphotransferase, EC 2.7.1.69
   2 H(+) + alpha-D-glucose 6-phosphate(2-) + Protein histidine <-> D-glucopyranose + Protein N(pi)-phospho-L-histidine  (intracellular)
   Genes: Ent638_1616 or Ent638_1827 or Ent638_2945 or Ent638_3015 or Ent638_3231
   KEGG R02738

27. Protein-N(pai)-phosphohistidine:sugar N(pai)-phosphotransferase, EC 2.7.1.69
   2 H(+) + arbutin 6-phosphate + Protein histidine <-> hydroquinone O-beta-D-glucopyranoside + Protein N(pi)-phospho-L-histidine  (intracellular)
   Genes: Ent638_0017 or Ent638_2945 or Ent638_3188
   KEGG R05132

28. Protein-N(pai)-phosphohistidine:sugar N(pai)-phosphotransferase, EC 2.7.1.69
   2 H(+) + salicin-6-phosphate + Protein histidine <-> salicin + Protein N(pi)-phospho-L-histidine  (intracellular)
   Genes: Ent638_2945 or Ent638_3188
   KEGG R04394

29. alpha-D-Glucose 1-phosphate 1,6-phosphomutase, EC 5.4.2.10, 5.4.2.2, 5.4.2.5, 5.4.2.6, 5.4.2.8
   alpha-D-glucose 6-phosphate(2-) <-> alpha-D-glucose 1-phosphate(2-)  (intracellular)
   Genes: Ent638_1203 or MetaCyc_GJC8_1364_MONOMER
   KEGG R00959

30. alpha-D-glucose-1-phosphate phosphohydrolase, EC 3.1.3.10
   H2O + alpha-D-glucose 1-phosphate(2-) <-> phosphate + alpha-D-glucose  (intracellular)
   Genes: Ent638_1514
   KEGG R00947

31. D-glucose 1-epimerase, EC 5.1.3.3
   beta-D-glucose <-> alpha-D-glucose  (intracellular)
   Genes: Ent638_1247
   KEGG R01602

32. ATP:alpha-D-glucose 6-phosphotransferase, EC 2.7.1.1, 2.7.1.2
   H(+) + alpha-D-glucose 6-phosphate(2-) + ADP <-> ATP + alpha-D-glucose  (intracellular)
   Genes: Ent638_2921
   KEGG R01786

33. alpha-D-Glucose 6-phosphate phosphohydrolase, EC 3.1.3.9
   H2O + alpha-D-glucose 6-phosphate(2-) <-> phosphate + alpha-D-glucose  (intracellular)
   Genes: Ent638_2921
   KEGG R01788

34. Polyphosphate:D-glucose 6-phosphotransferase, EC 2.7.1.63
   an oligophosphate + alpha-D-glucose <-> an oligophosphate + alpha-D-glucose 6-phosphate(2-)  (intracellular)
   Genes: Ent638_2921
   KEGG R02189

35. Polyphosphate:D-glucose 6-phosphotransferase, EC 2.7.1.63
   beta-D-glucose + an oligophosphate <-> an oligophosphate + beta-D-glucose 6-phosphate(2-)  (intracellular)
   Genes: Ent638_2921
   KEGG R02187

36. D-glucose-6-phosphate aldose-ketose-isomerase, EC 5.3.1.9
   beta-D-fructofuranose 6-phosphate(2-) <-> beta-D-glucose 6-phosphate(2-)  (intracellular)
   Genes: Ent638_0230 or MetaCyc_GJC8_1948_MONOMER
   KEGG R00771, R03321

37. ATP:beta-D-glucose 6-phosphotransferase, EC 2.7.1.1, 2.7.1.2
   H(+) + beta-D-glucose 6-phosphate(2-) + ADP <-> beta-D-glucose + ATP  (intracellular)
   Genes: Ent638_2921 or MetaCyc_GJC8_591_MONOMER
   KEGG R01600

38. ADP:D-glucose 6-phosphotransferase, EC 2.7.1.147
   H(+) + AMP + beta-D-glucose 6-phosphate(2-) <-> beta-D-glucose + ADP  (intracellular)
   Genes: Ent638_2921
   KEGG R09086

39. alpha-D-Glucose 6-phosphate ketol-isomerase, EC 5.1.3.15, 5.3.1.9
   alpha-D-glucose 6-phosphate(2-) <-> beta-D-glucose 6-phosphate(2-)  (intracellular)
   Genes: Ent638_0230 or Ent638_1674
   KEGG R02739

40. Arbutin 6-phosphate glucohydrolase, EC 3.2.1.86
   H2O + arbutin 6-phosphate <-> hydroquinone + beta-D-glucose 6-phosphate(2-)  (intracellular)
   Genes: Ent638_0036 or Ent638_1307 or Ent638_1710 or Ent638_2739 or Ent638_2987 or Ent638_3189 or Ent638_3320 or Ent638_3965 or MetaCyc_GJC8_283_MONOMER or MetaCyc_GJC8_514_MONOMER
   KEGG R05133

41. Salicin 6-phosphate glucohydrolase, EC 3.2.1.86
   H2O + salicin-6-phosphate <-> salicyl alcohol + beta-D-glucose 6-phosphate(2-)  (intracellular)
   Genes: Ent638_0036 or Ent638_1307 or Ent638_1710 or Ent638_2739 or Ent638_2987 or Ent638_3189 or Ent638_3320 or Ent638_3965 or MetaCyc_GJC8_283_MONOMER or MetaCyc_GJC8_514_MONOMER
   KEGG R05134

42. ADP:D-glucose 6-phosphotransferase, EC 2.7.1.147
   H(+) + AMP + alpha-D-glucose 6-phosphate(2-) <-> ADP + alpha-D-glucose  (intracellular)
   Genes: Ent638_2921
   KEGG R09085

43. D-Glucose-1-phosphate:D-glucose-1-phosphate 6-phosphotransferase, EC 2.7.1.41
   alpha-D-glucose 1,6-bisphosphate(4-) + alpha-D-glucose <-> 2 alpha-D-glucose 1-phosphate(2-)  (intracellular)
   Genes: Ent638_1514
   KEGG R00960

44. ADP:D-fructose-6-phosphate 1-phosphotransferase, EC 2.7.1.146
   H(+) + AMP + D-fructofuranose 1,6-bisphosphate(4-) <-> ADP + beta-D-fructofuranose 6-phosphate(2-)  (intracellular)
   Genes: Ent638_0418 or Ent638_1721 or Ent638_4048 or Ent638_4056
   KEGG R05805, R09084

45. Acetate:CoA ligase (AMP-forming), EC 6.2.1.1
   diphosphate(3-) + AMP + acetyl-CoA(4-) <-> CoA + acetate + ATP  (intracellular)
   Genes: Ent638_0276
   KEGG R00235

46. Acetate:CoA ligase (ADP-forming), EC 6.2.1.13
   CoA + acetate + ATP <-> acetyl-CoA(4-) + ADP + phosphate  (intracellular)
   Genes: Ent638_0276
   KEGG R00229

Genes: Ent638_0285, Ent638_2708, Ent638_3338, MetaCyc_GJC8_537_MONOMER, Ent638_0142, Ent638_1960, Ent638_2304, Ent638_4074, MetaCyc_GJC8_269_MONOMER, MetaCyc_GJC8_1684_MONOMER, MetaCyc_GJC8_1916_MONOMER, MetaCyc_GJC8_2029_MONOMER, Ent638_0660, Ent638_0025, Ent638_0026, Ent638_0624, Ent638_0625, Ent638_2027, Ent638_4014, Ent638_4015, Ent638_0661, Ent638_0662, Ent638_2002, Ent638_0130, MetaCyc_GJC8_1111_MONOMER, Ent638_1768, Ent638_2423, Ent638_3012, Ent638_1745, MetaCyc_GJC8_808_MONOMER, Ent638_3233, MetaCyc_GJC8_1048_MONOMER, Ent638_0123, Ent638_0556, Ent638_1246, MetaCyc_GJC8_226_MONOMER, MetaCyc_GJC8_898_MONOMER, MetaCyc_GJC8_1513_MONOMER, Ent638_1675, Ent638_1955, MetaCyc_GJC8_1876_MONOMER, Ent638_4052, MetaCyc_GJC8_1445_MONOMER, Ent638_1721, Ent638_4056, Ent638_0418, Ent638_4048, MetaCyc_GJC8_807_MONOMER, Ent638_1616, Ent638_1827, Ent638_2945, Ent638_3015, Ent638_3231, Ent638_0230, MetaCyc_GJC8_1948_MONOMER, Ent638_1203, MetaCyc_GJC8_1364_MONOMER, Ent638_2921, MetaCyc_GJC8_591_MONOMER, Ent638_1674, Ent638_1247, Ent638_1514, Ent638_1226, Ent638_1227, Ent638_3339, MetaCyc_GJC8_449_MONOMER, Ent638_0017, Ent638_3188, Ent638_0036, Ent638_1307, Ent638_1710, Ent638_2739, Ent638_2987, Ent638_3189, Ent638_3320, Ent638_3965, MetaCyc_GJC8_283_MONOMER, MetaCyc_GJC8_514_MONOMER, Ent638_3816, Ent638_4030, Ent638_0276, Ent638_1317, Ent638_1423, Ent638_3561, Ent638_2136, MetaCyc_GJC8_1040_MONOMER